EMBL GEMs unicellular cyanobacterium SU3: Fatty acid activation
Organism: unicellular cyanobacterium SU3
5 reactions and 3 genes.
The model file names no subsystems; reactions are grouped by the subsystem or pathway that their identifiers have in BiGG, VMH, KEGG or MetaCyc, so a group may be only a fragment of its pathway.

- ATP + CoA + Hexadecanoate (n-C16:0) => AMP + Palmitoyl-CoA (n-C16:0CoA) + Diphosphate in the cytosol. Fatty acid  CoA ligase  hexadecanoate (EC 6.2.1.3), encoded by WP_087591105.1 or WP_087591250.1 or WP_087591868.1.
- ATP + CoA + Hexadecenoate (n-C16:1) => AMP + Hexadecenoyl-CoA (n-C16:1CoA) + Diphosphate in the cytosol. Fatty acid  CoA ligase  hexadecenoate, encoded by WP_087591250.1 or WP_087591868.1.
- ATP + CoA + Octadecanoate (n-C18:0) => AMP + Diphosphate + Stearoyl-CoA (n-C18:0CoA) in the cytosol. Fatty acid  CoA ligase  octadecanoate (EC 6.2.1.3), encoded by WP_087591250.1 or WP_087591868.1.
- ATP + CoA + Octadecenoate (n-C18:1) => AMP + Octadecenoyl-CoA (n-C18:1CoA) + Diphosphate in the cytosol. Fatty acid  CoA ligase  octadecenoate, encoded by WP_087591250.1 or WP_087591868.1.
- ATP + CoA + Octanoate (n-C8:0) => AMP + Octanoyl-CoA (n-C8:0CoA) + Diphosphate in the cytosol. Fatty-acid--CoA ligase (octanoate) (EC 6.2.1.3), encoded by WP_087591250.1 or WP_087591868.1.

Genes: WP_087591105.1, WP_087591250.1, WP_087591868.1